One subsystem of Model Exported from COBRA Toolbox (emilpaulitz/PCM), a genome-scale metabolic model of an organism or community that the file does not name: 5 reactions and 5 genes.

reaction | equation | compartment | EC | gene rule | PMID
protoheme,NADPH---hemoprotein reductase:oxygen oxidoreductase (alpha-methene-oxidizing, hydroxylating) | 3 O2, oxygen + 5 H+, proton + 3 [Reduced NADPH---hemoprotein reductase] + Heme => 3 H2O, water + 3 [Oxidized NADPH---hemoprotein reductase] + Fe2+ + CO + Biliverdin | chloroplast | 1.14.14.18 | At1g58300 or At1g69720 or At2g26670 | -
(3Z)-phytochromobilin:ferredoxin oxidoreductase | 4 H+, proton + 2 Reduced ferredoxin + Biliverdin => 2 Oxidized ferredoxin + (3Z)-Phytochromobilin | chloroplast | 1.3.7.4 | At3g09150 | -
protoheme,reduced ferredoxin:oxygen oxidoreductase (alpha-methene-oxidizing, hydroxylating) | 3 O2, oxygen + 8 H+, proton + 6 Reduced ferredoxin + Heme => 3 H2O, water + 6 Oxidized ferredoxin + Fe2+ + CO + Biliverdin | chloroplast | 1.14.15.20 | - | -
pheophorbide-a,ferredoxin:oxygen oxidoreductase (biladiene-forming) | O2, oxygen + 2 H+, proton + 2 Reduced ferredoxin + Pheophorbide a => 2 Oxidized ferredoxin + Red chlorophyll catabolite | chloroplast | 1.14.15.17 | At3g44880 | -
coproporphyrinogen-III:S-adenosyl-L-methionine oxidoreductase(decarboxylating) | 2 S-Adenosylmethionine + Coproporphyrinogen_III => 2 CO2, carbon dioxide + 2 L-Methionine + Protoporphyrinogen_IX + 2 5'-Deoxyadenosine | chloroplast | 1.3.98.3 | - | -

Subsystem: Porphyrin metabolism